One subsystem of Path2Models BMID000000141408, a genome-scale metabolic model of Thioalkalimicrobium cyclicum (strain DSM 14477 / JCM 11371 / ALM1): 1 reaction and 1 gene.
The model assigns no subsystems; reactions are grouped by the KEGG pathway of their KEGG reaction, so a group may be only a fragment of its pathway. Arrows are two-way because the pipeline did not curate directions.

- H2O + UDP-D-glucose(2-) + 2 NAD(+) <-> 3 H(+) + 2 NADH(2-) + UDP-alpha-D-glucuronate(3-) in the intracellular. UDP-glucose:NAD+ 6-oxidoreductase (EC 1.1.1.22), encoded by Thicy_0224.

Subsystem: Ascorbate and aldarate metabolism